blankName (saracardoso/Metabolic_Models): Bile acid biosynthesis (part 2 of 2)
Organism: Homo sapiens
230 reactions and 97 genes.

117. MAR01693, EC 1.14.13.15
   3alpha,7alpha-dihydroxy-5beta-cholestan-26-al + NADPH + O2 => 3alpha,7alpha-dihydroxy-5beta-cholestanate + H2O + NADP+  (mitochondria)
   Genes: CYP27A1
   Evidence: PMID 1708392, 9660774
   KEGG R08760; MetaNetX MNXR105423, MNXR124749 Closed in the default model.

118. RE1807M (MAR02891), EC 1.14.13.67
   3alpha,7alpha-dihydroxy-5beta-cholestan-26-al + H2O + NADP+ => 3alpha,7alpha-dihydroxy-5beta-cholestanate + 2 H+ + NADPH  (mitochondria)
   Genes: CYP27A1
   Evidence: PMID 9660774
   MetaNetX MNXR103542 Closed in the default model.

119. 5-Beta-Cytochrome P450, Family 27, Subfamily A, Polypeptide 1 (MAR01567), EC 1.14.13.15
   5beta-cholestane-3alpha,7alpha,26-triol + H+ + NADPH + O2 => 3alpha,7alpha-dihydroxy-5beta-cholestan-26-al + 2 H2O + NADP+  (mitochondria)
   Genes: CYP27A1
   MetaNetX MNXR102269 Closed in the default model.

120. RE1804M (MAR02885), EC 1.5.3.11
   5beta-cholestane-3alpha,7alpha,26-triol + NAD+ => 3alpha,7alpha-dihydroxy-5beta-cholestan-26-al + H+ + NADH  (mitochondria)
   Genes: CYP27A1
   Evidence: PMID 9660774 Closed in the default model.

121. MAR01687, EC 1.14.15.15
   5beta-cholestane-3alpha,7alpha-diol + H+ + NADPH + O2 => 5beta-cholestane-3alpha,7alpha,27-triol + H2O + NADP+  (mitochondria)
   Genes: CYP27A1
   Evidence: PMID 11454857 Closed in the default model.

122. MAR01689, EC 1.14.15.15
   5beta-cholestane-3alpha,7alpha,27-triol + NAD+ => 3alpha,7alpha-dihydroxy-5beta-cholestan-27-al + H+ + NADH  (mitochondria)
   Genes: CYP27A1
   Evidence: PMID 9660774 Closed in the default model.

123. MAR01691, EC 1.14.13.15
   3alpha,7alpha-dihydroxy-5beta-cholestan-27-al + H2O + NADP+ => 3alpha,7alpha-dihydroxy-5beta-cholestanate + 2 H+ + NADPH  (mitochondria)
   Genes: CYP27A1
   Evidence: PMID 9660774
   MetaNetX MNXR103542 Closed in the default model.

124. MAR01699, EC 6.2.1.28, 6.2.1.7
   3alpha,7alpha-dihydroxy-5beta-cholestanate + ATP + CoA => 25(R)DHCA-CoA + AMP + PPi  (endoplasmic reticulum)
   Genes: SLC27A5 or SLC27A2
   Evidence: PMID 10198260, 12543708, 3183523
   KEGG R08738; MetaNetX MNXR105206, MNXR108935 Closed in the default model.

125. MAR01700, EC 6.2.1.28, 6.2.1.7
   3alpha,7alpha-dihydroxy-5beta-cholestanate + ATP + CoA => 25(R)DHCA-CoA + AMP + PPi  (peroxisome)
   Genes: SLC27A5 or SLC27A2
   Evidence: PMID 10198260, 12543708, 3183523
   KEGG R08738; MetaNetX MNXR105206, MNXR108935 Closed in the default model.

126. MAR01703, EC 5.1.99.4
   25(R)DHCA-CoA => 25(S)DHCA-CoA  (peroxisome)
   Genes: AMACR
   Evidence: PMID 7649182, 11060344, 10655068
   KEGG R08739; MetaNetX MNXR124748 Closed in the default model.

127. MAR01704, EC 1.17.99.3
   25(S)DHCA-CoA + O2 => 3alpha,7alpha-dihydroxy-5beta-cholest-24-enoyl-CoA + H2O2  (peroxisome)
   Genes: ACOX2
   Evidence: PMID 8943006, 8387517
   MetaNetX MNXR124227 Closed in the default model.

128. MAR01706, EC 4.2.1.107
   3alpha,7alpha-dihydroxy-5beta-cholest-24-enoyl-CoA + H2O => (24R,25R)3alpha,7alpha,24-trihydroxy-5beta-cholestanoyl-CoA  (peroxisome)
   Genes: ACAA1 and EHHADH and HSD17B4
   Evidence: PMID 8902629
   KEGG R04809; MetaNetX MNXR123029 Closed in the default model.

129. MAR01708, EC 4.2.1.107
   (24R,25R)3alpha,7alpha,24-trihydroxy-5beta-cholestanoyl-CoA + NAD+ => 3alpha,7alpha-dihydroxy-24-oxo-5beta-cholestanoyl coa + H+ + NADH  (peroxisome)
   Genes: ACAA1 and EHHADH and HSD17B4
   Evidence: PMID 8902629
   KEGG R04810; MetaNetX MNXR124228 Closed in the default model.

130. MAR01710, EC 2.3.1.176, 2.3.1.154
   3alpha,7alpha-dihydroxy-24-oxo-5beta-cholestanoyl coa + CoA => chenodeoxycholoyl-CoA + propanoyl-CoA  (peroxisome)
   Genes: ACAA1 or SCP2 or MYO5B
   Evidence: PMID 1703300, 10706581
   KEGG R04811; MetaNetX MNXR109135 Closed in the default model.

131. MAR01720, EC 2.3.1.65
   chenodeoxycholoyl-CoA + taurine => CoA + taurochenodeoxycholate  (peroxisome)
   Genes: BAAT
   Evidence: PMID 12810727, 6884990
   KEGG R08745; MetaNetX MNXR96207 Closed in the default model.

132. Bile Acid Coenzyme A: Amino Acid N-Acyltransferase (MAR00085), EC 2.3.1.65
   chenodeoxycholoyl-CoA + glycine => CoA + glycochenodeoxycholate  (peroxisome)
   Genes: BAAT
   MetaNetX MNXR96205 Closed in the default model.

133. Hydroxysteroid (17-Beta) Dehydrogenase 4 (MAR01456)
   (24R,25R)3alpha,7alpha,24-trihydroxy-5beta-cholestanoyl-CoA + 2 H+ + 2 NADPH + O2 => 3alpha,7alpha-dihydroxy-5beta-cholest-24-enoyl-CoA + 3 H2O + 2 NADP+  (peroxisome)
   Genes: HSD17B4
   MetaNetX MNXR100718 Closed in the default model.

134. Acyl-Coenzyme A Oxidase 2, Branched Chain (MAR00059), EC 1.3.3.6
   3alpha,7alpha-dihydroxy-5beta-cholest-24-enoyl-CoA + FADH2 + 0.5 O2 => (24R,25R)3alpha,7alpha,24-trihydroxy-5beta-cholestanoyl-CoA + FAD  (peroxisome)
   Genes: ACOX2
   Evidence: PMID 11181649
   MetaNetX MNXR95389 Closed in the default model.

135. Peroxisomal Thiolase 2 (MAR01711), EC 2.7.7.4
   7 3alpha,7alpha-dihydroxy-5beta-cholest-24-enoyl-CoA + 3 CO2 + 8 CoA + 2 H2O => 8 propanoyl-CoA + 7 Chenodeoxyglycocholoyl Coenzyme A  (peroxisome)
   Genes: SCP2
   Evidence: PMID 1703300
   MetaNetX MNXR104295

136. Bile Acid Coenzyme A: Amino Acid N-Acyltransferase (MAR00084), EC 2.3.1.65
   glycine + Chenodeoxyglycocholoyl Coenzyme A => CoA + glycochenodeoxycholate  (peroxisome)
   Genes: BAAT
   MetaNetX MNXR96204

137. Alpha-Methylacyl Coenzyme A Racemase (Reductase) (MAR00069), EC 5.1.99.4
   25(R)DHCA-CoA + 0.5 O2 => 3alpha,7alpha-dihydroxy-5beta-cholest-24-enoyl-CoA + H2O  (peroxisome)
   Genes: AMACR
   MetaNetX MNXR95798

138. Propionyl Coenzyme A C2-Trimethyltridecanoyltransferase (MAR02953), EC 2.3.1.154
   25(R)DHCA-CoA + CoA + O2 => chenodeoxycholoyl-CoA + H2O + propanoyl-CoA  (peroxisome)
   Genes: SCP2
   Evidence: PMID 10706581
   MetaNetX MNXR103560

139. MAR01727, EC 6.2.1.7
   AMP + chenodeoxycholoyl-CoA + PPi => ATP + chenodiol + CoA  (endoplasmic reticulum)
   Genes: SLC27A5 or SLC27A2
   Evidence: PMID 10749848, 10884298, 15026425, 438652, 6173037
   KEGG R08743; MetaNetX MNXR103559, MNXR105363 Closed in the default model.

140. MAR01735, EC 1.14.13.98
   cholesterol + H+ + NADPH + O2 => 24-hydroxycholesterol + H2O + NADP+  (cytosol)
   Genes: CYP46A1
   Evidence: PMID 14640697, 10377398
   KEGG R07207; MetaNetX MNXR124223

141. MAR01737, EC 1.14.13.99
   24-hydroxycholesterol + H+ + NADPH + O2 => cholest-5-ene-3beta,7alpha,24(S)-triol + H2O + NADP+  (cytosol)
   Genes: CYP39A1
   Evidence: PMID 10748047
   MetaNetX MNXR124735 Closed in the default model.

142. MAR01738, EC 1.1.1.181
   cholest-5-ene-3beta,7alpha,24(S)-triol + NAD+ => 4-cholesten-7alpha,24(S)-diol-3-one + H+ + NADH  (cytosol)
   Genes: HSD3B7
   Evidence: PMID 12679481, 11067870
   MetaNetX MNXR124761 Closed in the default model.

143. MAR01739, EC 1.14.13.95
   4-cholesten-7alpha,24(S)-diol-3-one + H+ + NADPH + O2 => 4-cholesten-7alpha,12alpha,24(S)-triol-3-one + H2O + NADP+  (cytosol)
   Genes: CYP8B1
   Evidence: PMID 10051404
   MetaNetX MNXR124751 Closed in the default model.

144. MAR01740, EC 1.3.1.3
   4-cholesten-7alpha,12alpha,24(S)-triol-3-one + H+ + NADPH => 5beta-cholestan-7alpha,12alpha,24(S)-triol-3-one + NADP+  (cytosol)
   Genes: AKR1D1
   Evidence: PMID 7508385
   MetaNetX MNXR124230 Closed in the default model.

145. MAR01742, EC 1.1.1.50
   5beta-cholestan-7alpha,12alpha,24(S)-triol-3-one + H+ + NADPH => 5beta-cholestan-3alpha,7alpha,12alpha,24(S)-tetrol + NADP+  (cytosol)
   Genes: AKR1C4
   Evidence: PMID 11158055
   MetaNetX MNXR124232 Closed in the default model.

146. MAR01741, EC 1.3.1.3
   4-cholesten-7alpha,24(S)-diol-3-one + H+ + NADPH => 5beta-cholestan-7alpha,24(S)-diol-3-one + NADP+  (cytosol)
   Genes: AKR1D1
   Evidence: PMID 7508385
   MetaNetX MNXR124229 Closed in the default model.

147. MAR01743, EC 1.1.1.50
   5beta-cholestan-7alpha,24(S)-diol-3-one + H+ + NADPH => 5beta-cholestan-3alpha,7alpha,24(S)-triol + NADP+  (cytosol)
   Genes: AKR1C4
   Evidence: PMID 11158055
   MetaNetX MNXR124231 Closed in the default model.

148. MAR01746, EC 1.14.13.15
   5beta-cholestan-3alpha,7alpha,12alpha,24(S)-tetrol + H+ + NADPH + O2 => 5beta-cholestan-3alpha,7alpha,12alpha,24(S),27-pentol + H2O + NADP+  (mitochondria)
   Genes: CYP27A1
   Evidence: PMID 1708392, 2019602, 9660774
   MetaNetX MNXR124760 Closed in the default model.

149. MAR01748, EC 1.14.13.15
   5beta-cholestan-3alpha,7alpha,12alpha,24(S),27-pentol + H+ + NADPH + O2 => 3alpha,7alpha,12alpha,24(S)-tetrahydroxy-5beta-cholestan-27-al + 2 H2O + NADP+  (mitochondria)
   Genes: CYP27A1
   Evidence: PMID 1708392, 9660774
   MetaNetX MNXR124759 Closed in the default model.

150. MAR01750, EC 1.14.13.15
   3alpha,7alpha,12alpha,24(S)-tetrahydroxy-5beta-cholestan-27-al + NADPH + O2 => H2O + NADP+ + tetraHCA  (mitochondria)
   Genes: CYP27A1
   Evidence: PMID 1708392, 9660774
   MetaNetX MNXR124753 Closed in the default model.

151. MAR01747, EC 1.14.13.15
   5beta-cholestan-3alpha,7alpha,24(S)-triol + H+ + NADPH + O2 => 5beta-cholestan-3alpha,7alpha,24(S),27-tetrol + H2O + NADP+  (mitochondria)
   Genes: CYP27A1
   Evidence: PMID 1708392, 2019602, 9660774
   MetaNetX MNXR124762 Closed in the default model.

152. MAR01749, EC 1.14.13.15
   5beta-cholestan-3alpha,7alpha,24(S),27-tetrol + H+ + NADPH + O2 => 3alpha,7alpha,24(S)-trihydroxy-5beta-cholestan-27-al + 2 H2O + NADP+  (mitochondria)
   Genes: CYP27A1
   Evidence: PMID 1708392, 9660774
   MetaNetX MNXR124754 Closed in the default model.

153. MAR01751, EC 1.14.13.15
   3alpha,7alpha,24(S)-trihydroxy-5beta-cholestan-27-al + NADPH + O2 => 3,7,24THCA + H2O + NADP+  (mitochondria)
   Genes: CYP27A1
   Evidence: PMID 1708392, 9660774
   MetaNetX MNXR124757 Closed in the default model.

154. MAR01754, EC 6.2.1.7
   ATP + CoA + tetraHCA => 25(R)TetraHCA-CoA + AMP + PPi  (cytosol)
   Genes: SLC27A5 or SLC27A2
   Evidence: PMID 10479480, 10749848, 11980911
   MetaNetX MNXR124755 Closed in the default model.

155. MAR01756, EC 6.2.1.7
   3,7,24THCA + ATP + CoA => 3,7,24THCA-CoA + AMP + PPi  (cytosol)
   Genes: SLC27A5 or SLC27A2
   Evidence: PMID 10479480, 10749848, 11980911
   MetaNetX MNXR124752 Closed in the default model.

156. MAR01760, EC 5.1.99.4
   25(R)TetraHCA-CoA => (24R,25R)3alpha,7alpha,12alpha,24-tetrahydroxy-5beta-cholestanoyl-CoA  (peroxisome)
   Genes: AMACR
   Evidence: PMID 7649182, 11060344, 10655068
   MetaNetX MNXR124758 Closed in the default model.

157. MAR01761, EC 5.1.99.4
   3,7,24THCA-CoA => (24R,25R)3alpha,7alpha,24-trihydroxy-5beta-cholestanoyl-CoA  (peroxisome)
   Genes: AMACR
   Evidence: PMID 7649182, 11060344, 10655068
   MetaNetX MNXR124756 Closed in the default model.

158. MAR01762, EC 1.14.13.15
   cholesterol + H+ + NADPH + O2 => 27-hydroxycholesterol + H2O + NADP+  (mitochondria)
   Genes: CYP27A1
   Evidence: PMID 1708392
   KEGG R01452; MetaNetX MNXR121070 Closed in the default model.

159. MAR01765, EC 1.14.13.100
   27-hydroxycholesterol + H+ + NADPH + O2 => cholest-5-ene-3beta,7alpha,27-triol + H2O + NADP+  (cytosol)
   Genes: CYP7B1
   Evidence: PMID 10588945
   KEGG R07372; MetaNetX MNXR124727 Closed in the default model.

160. MAR01766, EC 1.1.1.181
   cholest-5-ene-3beta,7alpha,27-triol + NAD+ => 4-cholesten-7alpha,27-diol-3-one + H+ + NADH  (cytosol)
   Genes: HSD3B7
   Evidence: PMID 12679481, 11067870
   MetaNetX MNXR124763 Closed in the default model.

161. MAR01767, EC 1.14.13.95
   4-cholesten-7alpha,27-diol-3-one + H+ + NADPH + O2 => 4-cholesten-7alpha,12alpha,27-triol-3-one + H2O + NADP+  (cytosol)
   Genes: CYP8B1
   Evidence: PMID 10051404
   MetaNetX MNXR124764 Closed in the default model.

162. MAR01768, EC 1.3.1.3
   4-cholesten-7alpha,12alpha,27-triol-3-one + H+ + NADPH => 5beta-cholestan-7alpha,12alpha,27-triol-3-one + NADP+  (cytosol)
   Genes: AKR1D1
   Evidence: PMID 7508385
   MetaNetX MNXR124234 Closed in the default model.

163. MAR01770, EC 1.1.1.50
   5beta-cholestan-7alpha,12alpha,27-triol-3-one + H+ + NADPH => 5beta-cholestane-3alpha,7alpha,12alpha,26-tetrol + NADP+  (cytosol)
   Genes: AKR1C4
   Evidence: PMID 11158055
   MetaNetX MNXR124233 Closed in the default model.

164. MAR01769, EC 1.3.1.3
   4-cholesten-7alpha,27-diol-3-one + H+ + NADPH => 5beta-cholestan-7alpha,27-diol-3-one + NADP+  (cytosol)
   Genes: AKR1D1
   Evidence: PMID 7508385
   MetaNetX MNXR124235 Closed in the default model.

165. MAR01771, EC 1.1.1.50
   5beta-cholestan-7alpha,27-diol-3-one + H+ + NADPH => 5beta-cholestane-3alpha,7alpha,26-triol + NADP+  (cytosol)
   Genes: AKR1C4
   Evidence: PMID 11158055
   MetaNetX MNXR124236 Closed in the default model.

166. MAR01776, EC 1.14.99.38
   cholesterol + H+ + NADPH + O2 => 25-hydroxycholesterol + H2O + NADP+  (endoplasmic reticulum)
   Genes: CH25H
   Evidence: PMID 9852097
   Rhea 46133, 46132; MetaNetX MNXR96660

167. MAR01777, EC 1.14.13.100
   25-hydroxycholesterol + H+ + NADPH + O2 => cholest-5-ene-3beta,7alpha,25-triol + H2O + NADP+  (endoplasmic reticulum)
   Genes: CYP7B1
   Evidence: PMID 10588945
   KEGG R07209; MetaNetX MNXR124732 Closed in the default model.

168. Cholest-5-Ene-3Beta, 7Alpha-Diol:NAD+ 3-Oxidoreductase Bile Acid Biosynthesis (MAR02184), EC 1.1.1.181
   25-hydroxycholesterol + NADP+ => 7alpha-hydroxycholest-4-en-3-one + H+ + NADPH  (endoplasmic reticulum)
   Genes: HSD3B7
   Evidence: PMID 12679481
   MetaNetX MNXR105366 Closed in the default model.

169. MAR01781, EC 1.14.99.38
   cholesterol + H+ + NADPH + O2 => 20-hydroxycholesterol + H2O + NADP+  (endoplasmic reticulum)
   Genes: CH25H
   Evidence: PMID 9852097
   MetaNetX MNXR96660 Closed in the default model.

170. MAR01783, EC 1.1.1.145, 5.3.3.1
   20-hydroxycholesterol + NAD+ => 7alpha-hydroxycholest-4-en-3-one + H+ + NADH  (endoplasmic reticulum)
   Genes: HSD3B1 or HSD3B2
   Evidence: PMID 11067870, 11454857, 10599696, 1401999
   MetaNetX MNXR100731 Closed in the default model.

171. MAR01784, EC 1.14.99.38
   cholesterol + H+ + NADPH + O2 => 26-hydroxycholesterol + H2O + NADP+  (mitochondria)
   Genes: CH25H
   Evidence: PMID 9852097
   Rhea 43837, 43836; KEGG R08505; MetaNetX MNXR96660 Closed in the default model.

172. RE2814M (MAR03259), EC 3.5.1.14
   26-hydroxycholesterol + NAD+ => H+ + NADH + 7alpha-hydroxycholest-4-en-3-one  (mitochondria)
   MetaNetX MNXR103726 Closed in the default model.

173. MAR01785, EC 1.14.99.38
   cholesterol + H+ + NADPH + O2 => 26-hydroxycholesterol + H2O + NADP+  (endoplasmic reticulum)
   Genes: CH25H
   Evidence: PMID 9852097
   Rhea 43837, 43836; KEGG R08505; MetaNetX MNXR96660 Closed in the default model.

174. MAR01787
   26-hydroxycholesterol + NAD+ => 7alpha-hydroxycholest-4-en-3-one + H+ + NADH  (endoplasmic reticulum)
   MetaNetX MNXR103726 Closed in the default model.

175. Oxysterol 7Alpha-Hydroxylase (MAR01574)
   26-hydroxycholesterol + H+ + NADPH + O2 => H2O + NADP+ + cholest-5-ene-3beta,7alpha,27-triol  (endoplasmic reticulum)
   Genes: CYP7B1
   MetaNetX MNXR102296 Closed in the default model.

176. MAR01786, EC 1.14.99.38
   cholesterol + H+ + NADPH + O2 => 26-hydroxycholesterol + H2O + NADP+  (cytosol)
   Genes: CH25H
   Evidence: PMID 9852097
   Rhea 43837, 43836; KEGG R08505; MetaNetX MNXR96660

177. MAR01797, EC 1.14.13.-
   26-hydroxycholesterol + H+ + NADPH + O2 => cholest-5-ene-3beta,7alpha,27-triol + H2O + NADP+  (cytosol)
   Genes: CYP2E1 or CYP27A1
   Evidence: PMID 11181760, 11067870, 11454857
   KEGG R07372; MetaNetX MNXR102296 Closed in the default model.

178. MAR01802, EC 1.14.13.-
   5beta-cholestan-3alpha,7alpha,12alpha-triol + H+ + NADPH + O2 => 5beta-cholestane-3alpha,7alpha,12alpha,27-tetraol + H2O + NADP+  (mitochondria)
   Genes: CYP2E1 or CYP27A1
   Evidence: PMID 9660774, 9660774, 9210654
   KEGG R04807 Closed in the default model.

179. MAR01810, EC 1.14.13.67
   5beta-cholestan-3alpha,7alpha,12alpha-triol + H+ + NADPH + O2 => 5beta-cholestane-3alpha,7alpha,12alpha,25-tetrol + H2O + NADP+  (endoplasmic reticulum)
   Genes: CYP3A4
   Evidence: PMID 11454857, 9931427, 10706592
   MetaNetX MNXR103541 Closed in the default model.

180. MAR01811, EC 1.14.13.15
   5beta-cholestane-3alpha,7alpha,12alpha,25-tetrol + H+ + NADPH + O2 => 5beta-cholestane-3alpha,7alpha,12alpha,24s,25-pentol + H2O + NADP+  (endoplasmic reticulum)
   Genes: CYP27A1
   Evidence: PMID 11454857
   MetaNetX MNXR103543 Closed in the default model.

181. MAR01813, EC 1.1.1.-
   3alpha,7alpha,12alpha,25-tetrahydroxy-5beta-cholestane-24-one + H+ + NADPH => 5beta-cholestane-3alpha,7alpha,12alpha,24s,25-pentol + NADP+  (endoplasmic reticulum)
   Genes: HSD17B14 or HSD3B7 or DHRS2 or HTATIP2 or RDH10 or MDH1B or RDH12 or CBR4 or CTBP1 or RDH13 or BDH2 or HSD11B1L or SDR9C7 or SDR16C5 or HSD11B2 or SDR42E2 or SDR42E1 or WWOX or AKR1C1 or ADH5 or AKR1B10 or HSD17B11 or AKR1C4 or HSD17B8 or AKR1B15 or RDH14
   Evidence: PMID 9931427, 10706592
   MetaNetX MNXR103706 Closed in the default model.

182. MAR01831, EC 1.14.13.17
   cholate + H2O + NADP+ => 3alpha,12alpha-dihydroxy-5beta-cholanate + H+ + NADPH + O2  (endoplasmic reticulum)
   Genes: CYP7A1
   Evidence: PMID 12393855, 11344576 Closed in the default model.

183. MAR01833, EC 6.2.1.7
   3alpha,12alpha-dihydroxy-5beta-cholanate + ATP + CoA => AMP + deoxycholoyl-CoA + PPi  (endoplasmic reticulum)
   Genes: SLC27A5 or SLC27A2
   Evidence: PMID 6639941
   MetaNetX MNXR103707 Closed in the default model.

184. UDP-Glucuronosyltransferase (UGT) ER (deoxycholic acid) (MAR12188), EC 2.4.1.17
   3alpha,12alpha-dihydroxy-5beta-cholanate + UDP-glucuronate => UDP + Deoxycholic acid-24glucuronide, CDA-24G  (endoplasmic reticulum)
   Genes: UGT2B7 or UGT2A1
   Evidence: PMID 23756265, 21995321 Closed in the default model.

185. UDP-Glucuronosyltransferase (UGT) ER (deoxycholic acid) (MAR12192), EC 2.4.1.17
   3alpha,12alpha-dihydroxy-5beta-cholanate + UDP-glucuronate => UDP + Deoxycholic acid-3glucuronide, CDA-3G  (endoplasmic reticulum)
   Genes: UGT2B7 or UGT2A1
   Evidence: PMID 23756265, 21995321 Closed in the default model.

186. MAR01840, EC 1.14.13.95
   H+ + lithocholate + NADPH + O2 => 3alpha,12alpha-dihydroxy-5beta-cholanate + H2O + NADP+  (endoplasmic reticulum)
   Genes: CYP8B1
   Evidence: PMID 11980911
   MetaNetX MNXR103708 Closed in the default model.

187. MAR01842, EC 6.2.1.-, 2.3.1.65
   AMP + H+ + PPi + taurolithocholate => ATP + lithocholate + taurine  (peroxisome)
   Genes: BAAT
   Evidence: PMID 11980911, 11980911 Closed in the default model.

188. MAR01846, EC 2.8.2.14
   glycolithocholate + PAPS => H+ + PAP + sulfoglycolithocholate  (cytosol)
   Genes: SULT2A1

189. MAR03908, EC 1.13.11.20
   cysteine + O2 => 3-sulfinoalanine + 2 H+  (cytosol)
   Genes: CDO1
   Evidence: PMID 7524679
   Rhea 20442, 20441; KEGG R00893; MetaNetX MNXR96993

190. MAR03910, EC 4.1.1.15, 4.1.1.29
   3-sulfinoalanine + 2 H+ => CO2 + hypotaurine  (cytosol)
   Genes: GAD1 or GAD2 or CSAD
   Evidence: PMID 1516767, 6128735, 6956856
   KEGG R02466; MetaNetX MNXR107527, MNXR94978 Closed in the default model.

191. MAR08063
   2 3-sulfinoalanine + 2 H+ + O2 => 2 L-cysteate  (cytosol)
   MetaNetX MNXR94979 Closed in the default model.

192. MAR08065, EC 4.1.1.15, 4.1.1.29
   H+ + L-cysteate => CO2 + taurine  (cytosol)
   Genes: GAD1 or GAD2 or CSAD
   Rhea 25222, 25221; KEGG R01682; MetaNetX MNXR101032 Closed in the default model.

193. MAR04679, EC 1.13.11.19
   cysteamine + O2 => H+ + hypotaurine  (cytosol)
   Genes: ADO
   Evidence: PMID 17153586, 17581819, 3657558
   Rhea 14410, 14409; KEGG R02467; MetaNetX MNXR107528, MNXR96988

194. MAR08064
   2 3-sulfinoalanine + 2 H+ + O2 => 2 L-cysteate  (mitochondria) Closed in the default model.

195. Cytochrome P450, Family 46, Subfamily A, Polypeptide 1 (MAR01571)
   cholesterol + H+ + NADPH + O2 => H2O + NADP+ + 24-hydroxycholesterol  (endoplasmic reticulum)
   Genes: CYP46A1
   MetaNetX MNXR102288 Closed in the default model.

196. Oxysterol 7-Alpha-Hydroxylase (MAR01569), EC 1.14.13.15
   H+ + NADPH + O2 + 24-hydroxycholesterol => H2O + NADP+ + cholest-5-ene-3beta,7alpha,24(S)-triol  (endoplasmic reticulum)
   Genes: CYP39A1
   MetaNetX MNXR102283 Closed in the default model.

197. Steroid Delta-Isomerase (MAR02881), EC 5.3.3.1
   NAD+ + 20-hydroxycholesterol => H+ + NADH + 7alpha-hydroxycholest-4-en-3-one  (mitochondria)
   Genes: HSD3B1 or HSD3B2
   Evidence: PMID 10599696, 11067870, 11454857, 1401999
   MetaNetX MNXR103539 Closed in the default model.

198. 3Alpha-Hydroxysteroid 3-Dehydrogenase (Si-Specific) (MAR02895), EC 1.1.1.50
   5beta-cholestane-3alpha,7alpha-diol + 2 NADP+ => 2 H+ + 2 NADPH + 7alpha-hydroxycholest-4-en-3-one  (mitochondria)
   Evidence: PMID 11454857
   MetaNetX MNXR103545 Closed in the default model.

199. Formation of 7-Ketolithocholate (MAR10448)
   H+ + NADPH + O2 + Chenodeoxycholate => 2 H2O + NADP+ + 7-Ketolithocholate  (cytosol)
   Evidence: PMID 11344576, 6631218

200. Formation of Ursodeoxycholate (MAR10449)
   H+ + NADPH + 7-Ketolithocholate => NADP+ + ursodeoxycholate  (cytosol)
   Evidence: PMID 11344576, 6631218

201. Formation of Ursodeoxycholyl Coa (MAR10450)
   ATP + CoA + ursodeoxycholate => AMP + PPi + Ursodeoxycholyl Coenzyme A  (cytosol)
   Evidence: PMID 11344576, 6631218

202. Ursodeoxycholic acid sulfotransferase (MAR12305), EC 2.8.2.14
   PAPS + ursodeoxycholate => H+ + PAP + Ursodeoxycholic acid 3-sulfate  (cytosol)
   Genes: SULT2A1
   Evidence: PMID 16949895, 19131563, 25210150

203. MAR10128
   ATP + CoA + ursodeoxycholate => AMP + PPi + ursodeoxycholoyl-CoA  (cytosol) Closed in the default model.

204. MAR10129
   H2O + ursodeoxycholoyl-CoA => CoA + H+ + ursodeoxycholate  (cytosol) Closed in the default model.

205. 3-dehydro-chenodehydroxycholic acid formation (MAR12146), EC 1.14.13.97
   H+ + NADPH + O2 + Chenodeoxycholate => 2 H2O + NADP+ + 3-Dehydrochenodeoxychollyc acid; 7oxo-3alpha-hydroxy-5beta-cholan-24-oic acid  (cytosol)
   Genes: CYP3A4
   Evidence: PMID 15708356, 17263554 Closed in the default model.

206. UDP-Glucuronosyltransferase (UGT) (cholic acid) (MAR12168), EC 2.4.1.17
   cholate + UDP-glucuronate => UDP + Cholic acid-24glucuronide, CA-24G  (endoplasmic reticulum)
   Genes: UGT2A1
   Evidence: PMID 10529008, 8244999, 21995321, 23756265 Closed in the default model.

207. UDP-Glucuronosyltransferase (UGT) cytosolic (chenodeoxycholic acid) (MAR12174), EC 2.4.1.17
   UDP-glucuronate + Chenodeoxycholate => UDP + Chenodeoxycholic acid-24glucuronide, CDCA-24G  (cytosol)
   Genes: UGT2A3 or UGT2A1 or UGT1A3
   Evidence: PMID 17058234, 23756265, 25210150 Closed in the default model.

208. UDP-Glucuronosyltransferase (UGT) (chenodeoxycholic acid) (MAR12175), EC 2.4.1.17
   UDP-glucuronate + Chenodeoxycholate => UDP + Chenodeoxycholic acid-24glucuronide, CDCA-24G  (endoplasmic reticulum)
   Genes: UGT2A3 or UGT2A1 or UGT1A3
   Evidence: PMID 17058234, 23756265, 25210150 Closed in the default model.

209. UDP-Glucuronosyltransferase (UGT) cytosolic (chenodeoxycholic acid) (MAR12178), EC 2.4.1.17
   UDP-glucuronate + Chenodeoxycholate => UDP + Chenodeoxycholic acid-3glucuronide, CDCA-3G  (cytosol)
   Genes: UGT2A3 or UGT2B7 or UGT2A1
   Evidence: PMID 17058234, 23756265, 25210150, 16749861, 10529008 Closed in the default model.

210. UDP-Glucuronosyltransferase (UGT) ER (chenodeoxycholic acid) (MAR12179), EC 2.4.1.17
   UDP-glucuronate + Chenodeoxycholate => UDP + Chenodeoxycholic acid-3glucuronide, CDCA-3G  (endoplasmic reticulum)
   Genes: UGT2A3 or UGT2B7 or UGT2A1
   Evidence: PMID 17058234, 23756265, 25210150, 16749861, 10529008 Closed in the default model.

211. Chenodeoxycholic acid 6alpha-hydroxylase (MAR12183), EC 1.14.13.97
   H+ + NADPH + O2 + Chenodeoxycholate => H2O + NADP+ + Hyocholic acid; gamma-Muricholate  (cytosol)
   Genes: CYP3A4
   Evidence: PMID 10216279, 17263554 Closed in the default model.

212. UDP-Glucuronosyltransferase (UGT) cytosolic (hyocholic acid) (MAR12246), EC 2.4.1.17
   UDP-glucuronate + Hyocholic acid; gamma-Muricholate => UDP + Hyocholic acid-24glucuronide, HCA-24G  (cytosol)
   Genes: UGT2A3 or UGT2B7 or UGT2A1
   Evidence: PMID 10529008, 8244999, 21995321, 23756265 Closed in the default model.

213. UDP-Glucuronosyltransferase (UGT) cytosolic (hyocholic acid) (MAR12250), EC 2.4.1.17
   UDP-glucuronate + Hyocholic acid; gamma-Muricholate => UDP + Hyocholic acid-6glucuronide, HCA-6G  (cytosol)
   Genes: UGT2B4 or UGT2B7
   Evidence: PMID 10529008, 8244999, 23756265 Closed in the default model.

214. UDP-Glucuronosyltransferase (UGT) (hyocholic acid) (MAR12247), EC 2.4.1.17
   UDP-glucuronate + Hyocholic acid; gamma-Muricholate => UDP + Hyocholic acid-24glucuronide, HCA-24G  (endoplasmic reticulum)
   Genes: UGT2A3 or UGT2B7 or UGT2A1
   Evidence: PMID 10529008, 8244999, 21995321, 23756265 Closed in the default model.

215. UDP-Glucuronosyltransferase (UGT) ER (hyocholic acid) (MAR12251), EC 2.4.1.17
   UDP-glucuronate + Hyocholic acid; gamma-Muricholate => UDP + Hyocholic acid-6glucuronide, HCA-6G  (endoplasmic reticulum)
   Genes: UGT2B4 or UGT2B7
   Evidence: PMID 10529008, 8244999, 23756265 Closed in the default model.

216. UDP-Glucuronosyltransferase (UGT) (hyodeoxycholic acid) (MAR12255), EC 2.4.1.17
   UDP-glucuronate + hyodeoxycholate => H+ + UDP + Hyodeoxycholic acid-24glucuronide, HDCA-24G  (endoplasmic reticulum)
   Genes: UGT2A3 or UGT2A1 or UGT1A3
   Evidence: PMID 10529008, 8244999, 21995321, 23756265 Closed in the default model.

217. UDP-Glucuronosyltransferase (UGT) ER (hyodeoxycholic acid) (MAR12259), EC 2.4.1.17
   UDP-glucuronate + hyodeoxycholate => H+ + UDP + Hyodeoxycholic acid-6glucuronide, HDCA-6G  (endoplasmic reticulum)
   Genes: UGT2A3 or UGT2B4 or UGT2B7 or UGT2A1
   Evidence: PMID 10529008, 8244999, 23756265 Closed in the default model.

218. UDP-Glucuronosyltransferase (UGT) ER (lithocholic acid) (MAR12273), EC 2.4.1.17
   lithocholate + UDP-glucuronate => UDP + Lithocholic acid-24glucuronide, CDCA-24G  (endoplasmic reticulum)
   Genes: UGT2A3 or UGT2B7 or UGT2A1 or UGT1A3
   Evidence: PMID 17058234, 23756265, 25210150 Closed in the default model.

219. UDP-Glucuronosyltransferase (UGT) ER (lithocholic acid) (MAR12277), EC 2.4.1.17
   lithocholate + UDP-glucuronate => UDP + Lithocholic acid-3glucuronide, CDCA-3G  (endoplasmic reticulum)
   Genes: UGT2A3 or UGT2B7 or UGT2A1
   Evidence: PMID 17058234, 23756265, 25210150, 16749861, 10529008, 21995321 Closed in the default model.

220. Taurodeoxycholic acid sulfotransferase (MAR12293), EC 2.8.2.14
   PAPS + taurodeoxycholate => H+ + PAP + Taurodeoxycholic acid 3-sulfate  (cytosol)
   Genes: SULT2A1
   Evidence: PMID 16949895, 19131563, 25210150 Closed in the default model.

221. MAR10080
   ATP + CoA + alpha-muricholic acid => AMP + PPi + alpha-muricholoyl-CoA  (cytosol)
   Evidence: PMID 17404808, 19498215 Closed in the default model.

222. MAR10092
   H2O + alpha-muricholoyl-CoA => CoA + H+ + alpha-muricholic acid  (cytosol)
   Evidence: PMID 12810727, 6884990 Closed in the default model.

223. MAR10094, EC 6.2.1.7
   ATP + CoA + beta-muricholic acid => AMP + PPi + beta-muricholoyl-CoA  (cytosol)
   Evidence: PMID 12810727, 6884990 Closed in the default model.

224. MAR10095
   H2O + beta-muricholoyl-CoA => CoA + H+ + beta-muricholic acid  (cytosol)
   Evidence: PMID 12810727, 6884990 Closed in the default model.

225. MAR10097, EC 6.2.1.7
   ATP + CoA + omega-muricholic acid => AMP + PPi + omega-muricholoyl-CoA  (cytosol)
   Evidence: PMID 12810727, 6884990 Closed in the default model.

226. MAR10098
   H2O + omega-muricholoyl-CoA => CoA + H+ + omega-muricholic acid  (cytosol)
   Evidence: PMID 12810727, 6884990 Closed in the default model.

227. MAR10105, EC 6.2.1.7
   ATP + CoA + hyocholic acid => AMP + PPi + hyocholoyl-CoA  (cytosol)
   Evidence: PMID 12810727, 6884990 Closed in the default model.

228. MAR10106
   H2O + hyocholoyl-CoA => CoA + H+ + hyocholic acid  (cytosol)
   Evidence: PMID 12810727, 6884990 Closed in the default model.

229. MAR10111, EC 6.2.1.7
   ATP + CoA + dehydrocholic acid => AMP + PPi + dehydrocholoyl-CoA  (cytosol)
   Evidence: PMID 12810727, 6884990 Closed in the default model.

230. MAR10112
   H2O + dehydrocholoyl-CoA => CoA + H+ + dehydrocholic acid  (cytosol)
   Evidence: PMID 12810727, 6884990 Closed in the default model.